Nicotinic acid synthesis from TRP in an organism or community that the file does not name
Subsystem of S. cerevisiae genome-scale model (desmondlun/MOST), a genome-scale metabolic model of an organism or community that the file does not name. It holds 13 reactions.

1. Nicotinate-nucleotide pyrophosphorylase [carboxylating], EC 2.4.2.19
   5-phospho-alpha-D-ribose 1-diphosphate + quinolinate → CO2 + nicotinate D-ribonucleotide + diphosphate  (mitochondria)

2. Nicotinamide-nucleotide adenylyltransferase 1, EC 2.7.7.1
   ATP + nicotinate D-ribonucleotide → deamido-NAD(+) + diphosphate  (mitochondria)

3. Glutamine-dependent NAD(+) synthetase, EC 6.3.5.1
   ATP + deamido-NAD(+) + NH3 → AMP + NAD(+) + diphosphate  (mitochondria)

4. NAD(+) kinase, EC 2.7.1.23
   ATP + NAD(+) → ADP + NADP(+)  (mitochondria)

5. NADP phosphatase, EC 3.1.2.-
   NADP(+) → NAD(+) + phosphate  (mitochondria)

6. NADH kinase POS5, mitochondrial, EC 2.7.1.86
   ATP + NAD(+) → ADP + NADP(+)  (mitochondria)

7. ATP-NADH kinase, EC 2.7.1.-
   ATP + NAD(+) → ADP + NADP(+)  (mitochondria)

8. NAD+ nucleosidase, mitochondrial, EC 3.2.2.5
   NAD(+) → 5-deoxy-D-ribofuranos-5-yl-ADP + nicotinamide  (mitochondria)

9. Nicotinamidase, EC 3.5.1.19
   nicotinamide ⇌ NH3 + nicotinate  (mitochondria)

10. Nicotinate phosphoribosyltransferase, EC 2.4.2.11
   5-phospho-alpha-D-ribose 1-diphosphate + nicotinate → nicotinate D-ribonucleotide + diphosphate  (mitochondria)

11. Nicotinamide-nucleotide adenylyltransferase 1, EC 2.7.7.1
   ATP + nicotinamide mononucleotide → NAD(+) + diphosphate  (mitochondria)

12. Purine nucleoside phosphorylase, EC 2.4.2.1
   adenosine + phosphate ⇌ adenine + alpha-D-ribose 1-phosphate  (mitochondria)

13. Purine nucleoside phosphorylase, EC 2.4.2.1
   guanosine + phosphate ⇌ alpha-D-ribose 1-phosphate + guanine  (mitochondria)